Propanoate metabolism in Cupriavidus gilardii CR3
Subsystem of KBase model GCF_001281465.1, a genome-scale metabolic model of Cupriavidus gilardii CR3. It holds 10 reactions and 8 genes.
The model file names no subsystems; reactions are grouped by the subsystem or pathway that their identifiers have in BiGG, VMH, KEGG or MetaCyc, so a group may be only a fragment of its pathway.

1. 2-Methyl-3-oxopropanoate:NAD+ oxidoreductase (CoA-propanoylating) (rxn00671_c0), EC 1.2.1.27
   NAD + CoA + 3-Oxo-2-methylpropanoate ⇌ NADH + CO2 + Propionyl-CoA  (cytosol)
   Genes: CR3_RS18800

2. propanoyl-CoA:oxaloacetate C-propanoyltransferase (thioester-hydrolysing, 1-carboxyethyl-forming) (rxn00679_c0), EC 2.3.3.5, 4.1.3.31
   H2O + Oxaloacetate + Propionyl-CoA → CoA + H+ + 2-Methylcitrate  (cytosol)
   Genes: CR3_RS06635

3. 2-Hydroxybutane-1,2,3-tricarboxylate hydro-lyase (rxn03060_c0), EC 4.2.1.79
   2-Methylcitrate ⇌ H2O + cis-2-Methylaconitate  (cytosol)
   Genes: CR3_RS10260

4. (2S,3R)-3-Hydroxybutane-1,2,3-tricarboxylate hydro-lyase (rxn03061_c0), EC 4.2.1.99
   Methylisocitrate ⇌ H2O + cis-2-Methylaconitate  (cytosol)
   Genes: CR3_RS10265

5. Propanoate:CoA ligase (ADP-forming) (rxn00669_c0), EC 6.2.1.13
   ATP + CoA + Propionate ⇌ ADP + Phosphate + Propionyl-CoA  (cytosol)
   Genes: CR3_RS09540 and CR3_RS09795

6. glycerone-phosphate phosphate-lyase (methylglyoxal-forming) (rxn00748_c0), EC 4.2.3.3
   Glycerone-phosphate → Phosphate + 2-Oxopropanal  (cytosol)
   Genes: CR3_RS04010

7. ATP:propanoate adenylyltransferase (rxn00986_c0), EC 6.2.1.1, 6.2.1.17
   PPi + Propionyladenylate → ATP + Propionate  (cytosol)
   Genes: CR3_RS09795

8. Propionyladenylate:CoA propionyltransferase (rxn00675_c0), EC 6.2.1.1, 6.2.1.17
   CoA + Propionyladenylate → AMP + H+ + Propionyl-CoA  (cytosol)
   Genes: CR3_RS09795

9. Acetoacetyl-CoA:acetate CoA-transferase (rxn00990_c0), EC 2.8.3.-, 2.8.3.8
   Acetate + Acetoacetyl-CoA ⇌ Acetyl-CoA + Acetoacetate  (cytosol)
   Genes: CR3_RS10445

10. propanoyl-CoA:formate C-propanoyltransferase (rxn04794_c0), EC 2.3.1.-, 2.3.1.54
   CoA + 2-Oxobutyrate → Formate + Propionyl-CoA  (cytosol)